heme b biosynthesis II (oxygen-independent) in an organism or community that the file does not name
Subsystem of GCA_040096145.1 (dienerlab/2026_strain_course), a genome-scale metabolic model of an organism or community that the file does not name. It holds 4 reactions and 5 genes.

1. protoheme ferro-lyase (protoporphyrin-forming), EC 4.98.1.1
   Fe2+ + Protoporphyrin <=> 2 H+ + Heme  (cytosol)
   Genes: JBBMFH010000002_1_95 or JBBMFH010000006_1_92 or JBBMFH010000025_1_33

2. Uroporphyrinogen-III carboxy-lyase, EC 4.1.1.37
   4 H+ + UroporphyrinogenIII => 4 CO2 + CoproporphyrinogenIII  (cytosol)
   Genes: JBBMFH010000040_1_21

3. coproporphyrinogen-III:S-adenosyl-L-methionine oxidoreductase(decarboxylating), EC 1.3.98.3
   2 S-Adenosyl-L-methionine + CoproporphyrinogenIII => 2 CO2 + 2 L-Methionine + ProtoporphyrinogenIX + 2 5'-Deoxyadenosine  (cytosol)
   Genes: JBBMFH010000019_1_93

4. Uroporphyrinogen I carboxy-lyase, EC 4.1.1.37
   4 H+ + UroporphyrinogenI => 4 CO2 + CoproporphyrinogenI  (cytosol)
   Genes: JBBMFH010000040_1_21

Genes: JBBMFH010000002_1_95, JBBMFH010000006_1_92, JBBMFH010000025_1_33, JBBMFH010000040_1_21, JBBMFH010000019_1_93